# Nucleotide metabolism - Enterococcus dispar
KEGG pathway eds01232
Organism: Enterococcus dispar (Prokaryotes > Bacteria > Bacilli > Enterococcus)
Projected from a reference pathway through KEGG orthologs, so not all of it need apply to this organism.
Class: Pathway map

Deoxyribonucleotide biosynthesis, ADP/GDP/CDP/UDP => dATP/dGTP/dCTP/dUTP (module M00053, complete in this genome):
Step 1: ADP => dADP. dADP + Thioredoxin disulfide + H2O <=> Thioredoxin + ADP (R02017, EC 1.17.4.1). Catalysed by ribonucleoside-diphosphate reductase alpha chain: nrdE (PML78_11000); ribonucleoside-diphosphate reductase beta chain: nrdF (PML78_10995).
Step 2: dADP <=> dATP. ATP + dADP <=> ADP + dATP (R01137, EC 2.7.4.6). Catalysed by nucleoside-diphosphate kinase: ndk (PML78_03140).
Step 3: New starting compound: GDP => dGDP. dGDP + Thioredoxin disulfide + H2O <=> GDP + Thioredoxin (R02019, EC 1.17.4.1). Catalysed by ribonucleoside-diphosphate reductase alpha chain: nrdE; ribonucleoside-diphosphate reductase beta chain: nrdF.
Step 4: dGDP <=> dGTP. ATP + dGDP <=> ADP + dGTP (R01857, EC 2.7.4.6). Catalysed by nucleoside-diphosphate kinase: ndk.
Step 5: New starting compound: CDP => dCDP. dCDP + Thioredoxin disulfide + H2O <=> Thioredoxin + CDP (R02024, EC 1.17.4.1). Catalysed by ribonucleoside-diphosphate reductase alpha chain: nrdE; ribonucleoside-diphosphate reductase beta chain: nrdF.
Step 6: dCDP <=> dCTP. ATP + dCDP <=> ADP + dCTP (R02326, EC 2.7.4.6). Catalysed by nucleoside-diphosphate kinase: ndk.
Step 7: New starting compound: UDP <=> dUDP. dUDP + Thioredoxin disulfide + H2O <=> Thioredoxin + UDP (R02018, EC 1.17.4.1). Catalysed by ribonucleoside-diphosphate reductase alpha chain: nrdE; ribonucleoside-diphosphate reductase beta chain: nrdF.
Step 8: dUDP <=> dUTP. ATP + dUDP <=> ADP + dUTP (R02331, EC 2.7.4.6). Catalysed by nucleoside-diphosphate kinase: ndk.

Pyrimidine deoxyribonucleotide biosynthesis, UDP => dTTP (module M00938, complete in this genome):
Step 1: UDP <=> dUDP. Reaction R02018 (nrdE, nrdF), as in step 7 of module M00053.
Step 2: dUDP <=> dUTP. Reaction R02331 (ndk), as in step 8 of module M00053.
Step 3: dUTP => dUMP. dUTP + H2O <=> dUMP + Diphosphate (R02100, EC 3.6.1.23). Catalysed by dUTP diphosphatase: PML78_07090.
Step 4: dUMP => dTMP. dUMP + 5,10-Methylenetetrahydrofolate <=> Dihydrofolate + dTMP (R02101, EC 2.1.1.45). Catalysed by thymidylate synthase: PML78_02700.
Step 5: dTMP => dTDP. ATP + dTMP <=> ADP + dTDP (R02094, EC 2.7.4.9). Catalysed by dTMP kinase: tmk (PML78_03795).
Step 6: dTDP <=> dTTP. ATP + dTDP <=> ADP + dTTP (R02093, EC 2.7.4.6). Catalysed by nucleoside-diphosphate kinase: ndk.

Guanine ribonucleotide biosynthesis, IMP => GDP,GTP (module M00050, complete in this genome):
Step 1: IMP => Xanthosine 5'-phosphate. IMP + NAD+ + H2O <=> Xanthosine 5'-phosphate + NADH + H+ (R01130, EC 1.1.1.205). Catalysed by IMP dehydrogenase: guaB (PML78_07845).
Step 2: Xanthosine 5'-phosphate => GMP. ATP + Xanthosine 5'-phosphate + Ammonia <=> AMP + Diphosphate + GMP (R01230, EC 6.3.5.2). Catalysed by GMP synthase (glutamine-hydrolysing): guaA (PML78_08955). Alternatively: ATP + Xanthosine 5'-phosphate + L-Glutamine + H2O <=> AMP + Diphosphate + GMP + L-Glutamate (R01231, EC 6.3.5.2). Catalysed by GMP synthase (glutamine-hydrolysing): guaA.
Step 3: GMP <=> GDP. ATP + GMP <=> ADP + GDP (R00332, EC 2.7.4.8). Catalysed by guanylate kinase: gmk (PML78_06685).
Step 4: GDP <=> GTP. ATP + GDP <=> ADP + GTP (R00330, EC 2.7.4.6). Catalysed by nucleoside-diphosphate kinase: ndk.

Pyrimidine ribonucleotide biosynthesis, UMP => UDP/UTP,CDP/CTP (module M00052, complete in this genome):
Step 1: UMP <=> UDP. ATP + UMP <=> ADP + UDP (R00158, EC 2.7.4.22). Catalysed by uridylate kinase: pyrH (PML78_02270).
Step 2: UDP <=> UTP. ATP + UDP <=> ADP + UTP (R00156, EC 2.7.4.6). Catalysed by nucleoside-diphosphate kinase: ndk.
Step 3: UTP => CTP. ATP + UTP + Ammonia <=> ADP + Orthophosphate + CTP (R00571, EC 6.3.4.2). Catalysed by CTP synthase: PML78_04340. Alternatively: ATP + UTP + L-Glutamine + H2O <=> ADP + Orthophosphate + CTP + L-Glutamate (R00573, EC 6.3.4.2). Catalysed by CTP synthase: PML78_04340.
Step 4: CTP <=> CDP. ATP + CDP <=> ADP + CTP (R00570, EC 2.7.4.6). Catalysed by nucleoside-diphosphate kinase: ndk.

Adenine ribonucleotide biosynthesis, IMP => ADP,ATP (module M00049, complete in this genome):
Step 1: IMP => N6-(1,2-Dicarboxyethyl)-AMP. GTP + IMP + L-Aspartate <=> GDP + Orthophosphate + N6-(1,2-Dicarboxyethyl)-AMP (R01135, EC 6.3.4.4). Catalysed by adenylosuccinate synthase: PML78_07300.
Step 2: N6-(1,2-Dicarboxyethyl)-AMP => AMP. N6-(1,2-Dicarboxyethyl)-AMP <=> Fumarate + AMP (R01083, EC 4.3.2.2). Catalysed by adenylosuccinate lyase: PML78_07795, purB (PML78_13205).
Step 3: AMP <=> ADP. ATP + AMP <=> 2 ADP (R00127, EC 2.7.4.3). Catalysed by adenylate kinase: PML78_09235.
Step 4: ADP <=> ATP. ATP + NDP <=> ADP + Nucleoside triphosphate (R00331, EC 2.7.4.6). Catalysed by nucleoside-diphosphate kinase: ndk.

Further reactions:
  Inosine <=> Hypoxanthine. Inosine + Orthophosphate <=> Hypoxanthine + alpha-D-Ribose 1-phosphate (R01863, EC 2.4.2.1). Catalysed by purine-nucleoside phosphorylase: PML78_09030; purine-nucleoside phosphorylase: deoD (PML78_09035).
  Guanosine <=> Guanine. Guanosine + Orthophosphate <=> Guanine + alpha-D-Ribose 1-phosphate (R02147, EC 2.4.2.1). Catalysed by purine-nucleoside phosphorylase: PML78_09030; purine-nucleoside phosphorylase: deoD.
  Adenine <=> AMP. AMP + Diphosphate <=> Adenine + 5-Phospho-alpha-D-ribose 1-diphosphate (R00190, EC 2.4.2.7). Catalysed by adenine phosphoribosyltransferase: PML78_00685.
  Adenine => Hypoxanthine. Adenine + H2O <=> Hypoxanthine + Ammonia (R01244, EC 3.5.4.2). Catalysed by adenine deaminase: ade (PML78_07210).
  Hypoxanthine => IMP. IMP + Diphosphate <=> Hypoxanthine + 5-Phospho-alpha-D-ribose 1-diphosphate (R01132, EC 2.4.2.8). Catalysed by hypoxanthine phosphoribosyltransferase: hpt (PML78_06490).
  GMP => IMP. IMP + Ammonia + NADP+ <=> GMP + NADPH + H+ (R01134, EC 1.7.1.7). Catalysed by GMP reductase: guaC (PML78_00060).
  Deoxyguanosine <=> Guanine. Deoxyguanosine + Orthophosphate <=> Guanine + 2-Deoxy-D-ribose 1-phosphate (R01969, EC 2.4.2.1). Catalysed by purine-nucleoside phosphorylase: PML78_09030; purine-nucleoside phosphorylase: deoD.
  Guanine => GMP. GMP + Diphosphate <=> Guanine + 5-Phospho-alpha-D-ribose 1-diphosphate (R01229, EC 2.4.2.22, 2.4.2.8). Catalysed by hypoxanthine phosphoribosyltransferase: hpt; xanthine phosphoribosyltransferase: PML78_13185.
  dGMP <=> dGDP. ATP + dGMP <=> ADP + dGDP (R02090, EC 2.7.4.8). Catalysed by guanylate kinase: gmk.
  Uracil => UMP. UMP + Diphosphate <=> Uracil + 5-Phospho-alpha-D-ribose 1-diphosphate (R00966, EC 2.4.2.9). Catalysed by uracil phosphoribosyltransferase: upp (PML78_05415); pyrimidine operon attenuation protein / uracil phosphoribosyltransferase: pyrR (PML78_01135).
  Uridine => UMP. ATP + Uridine <=> ADP + UMP (R00964, EC 2.7.1.48). Catalysed by uridine kinase: udk (PML78_09805).
  Uridine => UMP. GTP + Uridine <=> GDP + UMP (R00968, EC 2.7.1.48). Catalysed by uridine kinase: udk.
  Uridine <=> Uracil. Uridine + Orthophosphate <=> Uracil + alpha-D-Ribose 1-phosphate (R01876, EC 2.4.2.2). Catalysed by pyrimidine-nucleoside phosphorylase: PML78_08990.
  Cytidine => CMP. ATP + Cytidine <=> ADP + CMP (R00513, EC 2.7.1.48). Catalysed by uridine kinase: udk.
  CMP <=> CDP. ATP + CMP <=> ADP + CDP (R00512, EC 2.7.4.25). Catalysed by CMP/dCMP kinase: cmk (PML78_02540).
  Cytidine => CMP. GTP + Cytidine <=> GDP + CMP (R00517, EC 2.7.1.48). Catalysed by uridine kinase: udk.
  Cytidine => Uridine. Cytidine + H2O <=> Uridine + Ammonia (R01878, EC 3.5.4.5). Catalysed by cytidine deaminase: PML78_09000.
  Cytidine <=> Cytosine. Cytidine + Orthophosphate <=> Cytosine + alpha-D-Ribose 1-phosphate (R02296, EC 2.4.2.2). Catalysed by pyrimidine-nucleoside phosphorylase: PML78_08990.
  dCMP => dUMP. dCMP + H2O <=> dUMP + Ammonia (R01663, EC 3.5.4.12). Catalysed by dCMP deaminase: PML78_01710.
  dUMP => dUDP. ATP + dUMP <=> ADP + dUDP (R02098, EC 2.7.4.9). Catalysed by dTMP kinase: tmk.
  Deoxyuridine => dUMP. ATP + Deoxyuridine <=> ADP + dUMP (R02099, EC 2.7.1.21). Catalysed by thymidine kinase: PML78_05450.
  dCMP <=> dCDP. ATP + dCMP <=> ADP + dCDP (R01665, EC 2.7.4.25). Catalysed by CMP/dCMP kinase: cmk.
  Deoxycytidine => Deoxyuridine. Deoxycytidine + H2O <=> Deoxyuridine + Ammonia (R02485, EC 3.5.4.5). Catalysed by cytidine deaminase: PML78_09000.
  Thymidine => dTMP. ATP + Thymidine <=> ADP + dTMP (R01567, EC 2.7.1.21). Catalysed by thymidine kinase: PML78_05450.
  Thymidine <=> Thymine. Thymidine + Orthophosphate <=> Thymine + 2-Deoxy-D-ribose 1-phosphate (R01570, EC 2.4.2.2). Catalysed by pyrimidine-nucleoside phosphorylase: PML78_08990.
  dTTP => dTMP. dTTP + H2O <=> dTMP + Diphosphate (R11323, EC 3.6.1.-). Catalysed by nucleoside triphosphate pyrophosphatase: PML78_09620.
  Adenosine <=> Adenine. Adenosine + Orthophosphate <=> Adenine + alpha-D-Ribose 1-phosphate (R01561, EC 2.4.2.1). Catalysed by purine-nucleoside phosphorylase: PML78_09030; purine-nucleoside phosphorylase: deoD.
  Xanthine => Xanthosine 5'-phosphate. Xanthosine 5'-phosphate + Diphosphate <=> Xanthine + 5-Phospho-alpha-D-ribose 1-diphosphate (R02142, EC 2.4.2.22, 2.4.2.8). Catalysed by hypoxanthine phosphoribosyltransferase: hpt; xanthine phosphoribosyltransferase: PML78_13185.
  Xanthosine <=> Xanthine. Xanthosine + Orthophosphate <=> Xanthine + alpha-D-Ribose 1-phosphate (R02297, EC 2.4.2.1). Catalysed by purine-nucleoside phosphorylase: PML78_09030; purine-nucleoside phosphorylase: deoD.
  ATP => dATP. ATP + Formate <=> dATP + CO2 + H2O (R11634, EC 1.1.98.6). Catalysed by ribonucleoside-triphosphate reductase (formate): nrdD (PML78_03755).
  GTP => dGTP. GTP + Formate <=> dGTP + CO2 + H2O (R11633, EC 1.1.98.6). Catalysed by ribonucleoside-triphosphate reductase (formate): nrdD.
  UTP => UMP. UTP + H2O <=> UMP + Diphosphate (R00662, EC 3.6.1.-). Catalysed by nucleoside triphosphate pyrophosphatase: PML78_09620.
  UTP => dUTP. UTP + Formate <=> dUTP + CO2 + H2O (R11635, EC 1.1.98.6). Catalysed by ribonucleoside-triphosphate reductase (formate): nrdD.
  CTP => CMP. CTP + H2O <=> CMP + Diphosphate (R00515, EC 3.6.1.-). Catalysed by nucleoside triphosphate pyrophosphatase: PML78_09620.
  CTP => dCTP. CTP + Formate <=> dCTP + CO2 + H2O (R11636, EC 1.1.98.6). Catalysed by ribonucleoside-triphosphate reductase (formate): nrdD.
  dIDP <=> dITP. ATP + dIDP <=> ADP + dITP (R03530, EC 2.7.4.6). Catalysed by nucleoside-diphosphate kinase: ndk.
  Deoxyinosine <=> Hypoxanthine. Deoxyinosine + Orthophosphate <=> Hypoxanthine + 2-Deoxy-D-ribose 1-phosphate (R02748, EC 2.4.2.1). Catalysed by purine-nucleoside phosphorylase: PML78_09030; purine-nucleoside phosphorylase: deoD.
  IDP <=> ITP. ATP + IDP <=> ADP + ITP (R00722, EC 2.7.4.6). Catalysed by nucleoside-diphosphate kinase: ndk.
  dAMP <=> dADP. ATP + dAMP <=> ADP + dADP (R01547, EC 2.7.4.3). Catalysed by adenylate kinase: PML78_09235.
  Deoxyadenosine <=> Adenine. Deoxyadenosine + Orthophosphate <=> Adenine + 2-Deoxy-D-ribose 1-phosphate (R02557, EC 2.4.2.1). Catalysed by purine-nucleoside phosphorylase: PML78_09030; purine-nucleoside phosphorylase: deoD.

Modules complete in this genome:
  Adenine ribonucleotide biosynthesis, IMP => ADP,ATP (M00049)
  Guanine ribonucleotide biosynthesis, IMP => GDP,GTP (M00050)
  Pyrimidine ribonucleotide biosynthesis, UMP => UDP/UTP,CDP/CTP (M00052)
  Deoxyribonucleotide biosynthesis, ADP/GDP/CDP/UDP => dATP/dGTP/dCTP/dUTP (M00053)
  Pyrimidine deoxyribonucleotide biosynthesis, UDP => dTTP (M00938)
